AGORA 1.03 Enterococcus asini ATCC 700915: Cholesterol metabolism
Organism: Enterococcus asini ATCC 700915
3 reactions and 3 genes.

1. Dimethylallyltranstransferase (DMATT), EC 2.5.1.1
   Dimethylallyl diphosphate + Isopentenyl diphosphate -> Geranyl diphosphate + Diphosphate  (cytosol)
   Genes: g.30358.CDS.1682 and unknown genes

2. Geranyltranstransferase (GRTT), EC 2.5.1.10
   Geranyl diphosphate + Isopentenyl diphosphate -> Farnesyl diphosphate + Diphosphate  (cytosol)
   Genes: g.30358.CDS.1682 and unknown genes

3. Farnesyltranstransferase (FRTT), EC 2.5.1.29
   Farnesyl diphosphate + Isopentenyl diphosphate -> 2-trans,6-trans,10-trans-geranylgeranyl diphosphate(3-) + Diphosphate  (cytosol)
   Genes: g.30358.CDS.24 or g.30358.CDS.91